One subsystem of filtered-Reactions.tbl (DriesClose/Validation-PaRMMoSaHN), a genome-scale metabolic model of an organism or community that the file does not name: 7 reactions and 3 genes.

- 2-Oxoglutarate + L-Aspartate <=> L-Glutamate + Oxaloacetate in the cytosol. L-Aspartate:2-oxoglutarate aminotransferase (EC 2.6.1.1), encoded by MAHDIM_00625 or MAHDIM_01400 or MAHDIM_10410. KEGG R00355; MetaNetX MNXR96079.
- 2-Oxoglutarate + L-Phenylalanine <=> L-Glutamate + Phenylpyruvate in the cytosol. L-Phenylalanine:2-oxoglutarate aminotransferase (EC 2.6.1.1, 2.6.1.57, 2.6.1.27), encoded by MAHDIM_00625 or MAHDIM_01400 or MAHDIM_10410. MetaNetX MNXR102631.
- 2-Oxoglutarate + L-Tyrosine <=> L-Glutamate + p-hydroxyphenylpyruvate in the cytosol. L-Tyrosine:2-oxoglutarate aminotransferase (EC 2.6.1.1), encoded by MAHDIM_00625 or MAHDIM_01400 or MAHDIM_10410. KEGG R00734; MetaNetX MNXR105000.
- 2-Oxoglutarate + L-Cysteine <=> L-Glutamate + Mercaptopyruvate in the cytosol. L-Cysteine:2-oxoglutarate aminotransferase (EC 2.6.1.1), encoded by MAHDIM_00625 or MAHDIM_01400 or MAHDIM_10410. KEGG R00895, R00896; MetaNetX MNXR96990.
- 2-Oxoglutarate + L-Cysteate <=> L-Glutamate + 3-Sulfopyruvate in the cytosol. L-Cysteate:2-oxoglutarate aminotransferase (EC 2.6.1.1), encoded by MAHDIM_00625 or MAHDIM_01400 or MAHDIM_10410. KEGG R02433; MetaNetX MNXR95161.
- 2-Oxoglutarate + 3-Sulfinoalanine <=> L-Glutamate + 3-Sulfinopyruvate in the cytosol. 3-Sulfino-L-alanine:2-oxoglutarate aminotransferase (EC 2.6.1.1), encoded by MAHDIM_00625 or MAHDIM_01400 or MAHDIM_10410. KEGG R02619; MetaNetX MNXR107620.
- 2-Oxoglutarate + (2S,4R)-2-amino-4-hydroxypentanedioate <=> L-Glutamate + (2R)-2-hydroxy-4-oxopentanedioate in the cytosol. L-erythro-4-Hydroxyglutamate:2-oxoglutarate aminotransferase (EC 2.6.1.1), encoded by MAHDIM_00625 or MAHDIM_01400 or MAHDIM_10410.

Subsystem: L-glutamate degradation II